Chlorocyclohexane and chlorobenzene degradation in Prevotella melaninogenica ATCC 25845
Subsystem of 553174.6 (emmamglass/ProbioticsAndWomensHealth), a genome-scale metabolic model of Prevotella melaninogenica ATCC 25845. It holds 6 reactions and 2 genes.
The model file names no subsystems; reactions are grouped by the subsystem or pathway that their identifiers have in BiGG, VMH, KEGG or MetaCyc, so a group may be only a fragment of its pathway.
The model names genes by KEGG entries, such as sdj:NCTC13534_00262. These are probably homologs, not this organism's own genes.

1. rxn03706, EC 1.13.11.2
   4-Chlorocatechol + O2 → 5-Chloro-2-hydroxymuconic semialdehyde + H+  (cytosol)
   Genes: sdj:NCTC13534_00262

2. 4-carboxymethylenebut-2-en-4-olide lactonohydrolase, EC 3.1.1.45
   trans-4-Carboxymethylenebut-2-en-4-olide + H2O ⇌ Maleylacetate + H+  (cytosol)
   Genes: thc:TCCBUS3UF1_17280

3. 4-Carboxymethylenebut-2-en-4-olide lactonohydrolase, EC 3.1.1.45
   4-Carboxymethylenebut-2-en-4-olide + H2O ⇌ H+ + Maleylacetate  (cytosol)
   Genes: thc:TCCBUS3UF1_17280

4. 4-carboxymethylenebut-2-en-4-olide lactonohydrolase, EC 3.1.1.45
   2,5-Dichloro-carboxymethylenebut-2-en-4-olide + H2O → 2,5-Dichloro-4-oxohex-2-enedioate + H+  (cytosol)
   Genes: thc:TCCBUS3UF1_17280

5. 2,3,5-trichlorodienelactone lactonohydrolase, EC 3.1.1.45
   2,3,5-Trichlorodienelactone + H2O → 2,3,5-Trichloromaleylacetate + H+  (cytosol)
   Genes: thc:TCCBUS3UF1_17280

6. Protoanemonin lactonohydrolase, EC 3.1.1.45
   Protoanemonin + H2O ⇌ cis-Acetylacrylate + H+  (cytosol)
   Genes: thc:TCCBUS3UF1_17280